One subsystem of Path2Models BMID000000142495, a genome-scale metabolic model of Bartonella australis (strain Aust/NH1): 42 reactions and 15 genes.
The model assigns no subsystems; reactions are grouped by the KEGG pathway of their KEGG reaction, so a group may be only a fragment of its pathway. Arrows are two-way because the pipeline did not curate directions.

1. R07765, EC 1.3.1.93
   H(+) + NADH(2-) + (2E)-Octadecenoyl-[acp] ⇌ Octadecanoyl-[acyl-carrier protein] + NAD(+)  (intracellular)
   Genes: BAnh1_01270 or BAnh1_03570

2. Hexadecanoyl-[acyl-carrier protein]:malonyl-CoA C-acyltransferase(decarboxylating, oxoacyl- and enoyl-reducing), EC 1.3.1.9, 2.3.1.86
   H(+) + NADH(2-) + trans-Hexadec-2-enoyl-[acp] ⇌ NAD(+) + palmitoyl-[acyl-carrier protein]  (intracellular)
   Genes: BAnh1_01270 or BAnh1_03570

3. R07762, EC 2.3.1.179, 2.3.1.199, 2.3.1.41
   CO(2) + 3-Oxostearoyl-[acp] + holo-[acyl-carrier protein] ⇌ carboxyacetyl-[acyl-carrier protein] + palmitoyl-[acyl-carrier protein]  (intracellular)
   Genes: BAnh1_04630 or BAnh1_05750 or BAnh1_05760 or BAnh1_01280

4. Hexadecanoyl-[acyl-carrier protein:malonyl-CoA C-acyltransferase(decarboxylating, oxoacyl- and enoyl-reducing and thioester-hydrolysing), EC 1.3.1.10, 2.3.1.85
   H(+) + trans-Hexadec-2-enoyl-[acp] + NADPH ⇌ NADP(+) + palmitoyl-[acyl-carrier protein]  (intracellular)
   Genes: BAnh1_01270 or BAnh1_03570

5. R07763, EC 1.1.1.100
   H(+) + 3-Oxostearoyl-[acp] + NADPH ⇌ 3-Hydroxyoctadecanoyl-[acp] + NADP(+)  (intracellular)
   Genes: BAnh1_04610

6. R07764, EC 4.2.1.134
   H2O + (2E)-Octadecenoyl-[acp] ⇌ 3-Hydroxyoctadecanoyl-[acp]  (intracellular)
   Genes: BAnh1_05500

7. (3R)-3-Hydroxypalmitoyl-[acyl-carrier-protein]:NADP+ oxidoreductase, EC 1.1.1.100, 2.3.1.85, 2.3.1.86
   H(+) + 3-oxopalmitoyl-[acyl-carrier protein] + NADPH ⇌ (3R)-3-Hydroxypalmitoyl-[acyl-carrier protein] + NADP(+)  (intracellular)
   Genes: BAnh1_04610

8. (3R)-3-Hydroxypalmitoyl-[acyl-carrier-protein] hydro-lyase, EC 2.3.1.85, 2.3.1.86, 4.2.1.59, 4.2.1.61
   H2O + trans-Hexadec-2-enoyl-[acp] ⇌ (3R)-3-Hydroxypalmitoyl-[acyl-carrier protein]  (intracellular)
   Genes: BAnh1_01290 or BAnh1_05500

9. (3R)-3-Hydroxytetradecanoyl-[acyl-carrier-protein]:NADP+ oxidoreductase, EC 1.1.1.100, 2.3.1.85, 2.3.1.86
   H(+) + 3-Oxotetradecanoyl-[acp] + NADPH ⇌ (3R)-3-Hydroxytetradecanoyl-[acyl-carrier protein] + NADP(+)  (intracellular)
   Genes: BAnh1_04610

10. (3R)-3-Hydroxypalmitoyl-[acyl-carrier-protein] hydro-lyase, EC 2.3.1.85, 2.3.1.86, 4.2.1.59, 4.2.1.61
   H2O + trans-Tetradec-2-enoyl-[acp] ⇌ (3R)-3-Hydroxytetradecanoyl-[acyl-carrier protein]  (intracellular)
   Genes: BAnh1_01290 or BAnh1_05500

11. (3R)-3-Hydroxydodecanoyl-[acyl-carrier-protein]:NADP+ oxidoreductase, EC 1.1.1.100, 2.3.1.85, 2.3.1.86
   H(+) + 3-Oxododecanoyl-[acp] + NADPH ⇌ (R)-3-Hydroxydodecanoyl-[acp] + NADP(+)  (intracellular)
   Genes: BAnh1_04610

12. (3R)-3-Hydroxybutanoyl-[acyl-carrier-protein] hydro-lyase, EC 2.3.1.85, 2.3.1.86, 4.2.1.58, 4.2.1.59, 4.2.1.60, 4.2.1.61
   H2O + trans-Dodec-2-enoyl-[acp] ⇌ (R)-3-Hydroxydodecanoyl-[acp]  (intracellular)
   Genes: BAnh1_01290 or BAnh1_05500

13. (3R)-3-Hydroxydecanoyl-[acyl-carrier-protein]:NADP+ oxidoreductase, EC 1.1.1.100, 2.3.1.85, 2.3.1.86
   H(+) + 3-Oxodecanoyl-[acp] + NADPH ⇌ (3R)-3-Hydroxydecanoyl-[acyl-carrier protein] + NADP(+)  (intracellular)
   Genes: BAnh1_04610

14. (3R)-3-Hydroxybutanoyl-[acyl-carrier-protein] hydro-lyase, EC 2.3.1.85, 2.3.1.86, 4.2.1.58, 4.2.1.59, 4.2.1.60, 4.2.1.61
   H2O + trans-Dec-2-enoyl-[acp] ⇌ (3R)-3-Hydroxydecanoyl-[acyl-carrier protein]  (intracellular)
   Genes: BAnh1_01290 or BAnh1_05500

15. (3R)-3-Hydroxyoctanoyl-[acyl-carrier-protein]:NADP+ oxidoreductase, EC 1.1.1.100, 2.3.1.85, 2.3.1.86
   H(+) + 3-Oxooctanoyl-[acp] + NADPH ⇌ (3R)-3-Hydroxyoctanoyl-[acyl-carrier protein] + NADP(+)  (intracellular)
   Genes: BAnh1_04610

16. (3R)-3-Hydroxybutanoyl-[acyl-carrier-protein] hydro-lyase, EC 2.3.1.85, 2.3.1.86, 4.2.1.58, 4.2.1.59, 4.2.1.61
   H2O + trans-Oct-2-enoyl-[acp] ⇌ (3R)-3-Hydroxyoctanoyl-[acyl-carrier protein]  (intracellular)
   Genes: BAnh1_01290 or BAnh1_05500

17. (3R)-3-Hydroxyhexanoyl-[acyl-carrier-protein]:NADP+ oxidoreductase, EC 1.1.1.100, 2.3.1.85, 2.3.1.86
   H(+) + 3-Oxohexanoyl-[acp] + NADPH ⇌ (R)-3-Hydroxyhexanoyl-[acp] + NADP(+)  (intracellular)
   Genes: BAnh1_04610

18. (3R)-3-Hydroxybutanoyl-[acyl-carrier-protein] hydro-lyase, EC 2.3.1.85, 2.3.1.86, 4.2.1.58, 4.2.1.59
   H2O + trans-Hex-2-enoyl-[acp] ⇌ (R)-3-Hydroxyhexanoyl-[acp]  (intracellular)
   Genes: BAnh1_01290 or BAnh1_05500

19. (3R)-3-Hydroxybutanoyl-[acyl-carrier protein]:NADP+ oxidoreductase, EC 1.1.1.100, 2.3.1.85, 2.3.1.86
   H(+) + acetoacetyl-[acyl-carrier protein] + NADPH ⇌ NADP(+) + (3R)-3-Hydroxybutanoyl-[acyl-carrier protein]  (intracellular)
   Genes: BAnh1_04610

20. (3R)-3-Hydroxybutanoyl-[acyl-carrier-protein] hydro-lyase, EC 4.2.1.58, 4.2.1.59
   H2O + But-2-enoyl-[acyl-carrier protein] ⇌ (3R)-3-Hydroxybutanoyl-[acyl-carrier protein]  (intracellular)
   Genes: BAnh1_01290 or BAnh1_05500

21. Tetradecanoyl-[acyl-carrier protein]:malonyl-CoA C-acyltransferase(decarboxylating, oxoacyl- and enoyl-reducing and thioester-hydrolysing), EC 1.3.1.10, 2.3.1.85
   H(+) + trans-Tetradec-2-enoyl-[acp] + NADPH ⇌ NADP(+) + myristoyl-[acyl-carrier protein]  (intracellular)
   Genes: BAnh1_01270 or BAnh1_03570

22. Tetradecanoyl-[acyl-carrier protein]:malonyl-[acyl-carrier-protein] C-acyltransferase (decarboxylating), EC 2.3.1.179, 2.3.1.180, 2.3.1.41, 2.3.1.85, 2.3.1.86
   CO(2) + 3-oxopalmitoyl-[acyl-carrier protein] + holo-[acyl-carrier protein] ⇌ carboxyacetyl-[acyl-carrier protein] + myristoyl-[acyl-carrier protein]  (intracellular)
   Genes: BAnh1_04630 or BAnh1_05750 or BAnh1_05760 or BAnh1_01280

23. Acyl-[acyl-carrier-protein]:malonyl-[acyl-carrier-protein] C-acyltransferase (decarboxylating), EC 2.3.1.179, 2.3.1.180, 2.3.1.41, 2.3.1.85, 2.3.1.86
   acetyl-[acyl-carrier protein] + carboxyacetyl-[acyl-carrier protein] ⇌ acetoacetyl-[acyl-carrier protein] + CO(2) + holo-[acyl-carrier protein]  (intracellular)
   Genes: BAnh1_05930 or BAnh1_01280 or BAnh1_04630 or BAnh1_05750 or BAnh1_05760

24. acetyl-CoA:[acyl-carrier-protein] S-acetyltransferase, EC 2.3.1.179, 2.3.1.180, 2.3.1.38, 2.3.1.41, 2.3.1.85, 2.3.1.86
   CoA + acetyl-[acyl-carrier protein] ⇌ acetyl-CoA(4-) + holo-[acyl-carrier protein]  (intracellular)
   Genes: BAnh1_05930

25. dodecanoyl-[acyl-carrier-protein]:malonyl-[acyl-carrier-protein] C-acyltransferase (decarboxylating), EC 2.3.1.179, 2.3.1.180, 2.3.1.41, 2.3.1.85, 2.3.1.86
   CO(2) + 3-Oxotetradecanoyl-[acp] + holo-[acyl-carrier protein] ⇌ carboxyacetyl-[acyl-carrier protein] + a dodecanoyl-[acp]  (intracellular)
   Genes: BAnh1_04630 or BAnh1_05750 or BAnh1_05760 or BAnh1_01280

26. Dodecanoyl-[acyl-carrier protein]:malonyl-CoA C-acyltransferase(decarboxylating, oxoacyl- and enoyl-reducing), EC 1.3.1.9, 2.3.1.86
   H(+) + NADH(2-) + trans-Dodec-2-enoyl-[acp] ⇌ a dodecanoyl-[acp] + NAD(+)  (intracellular)
   Genes: BAnh1_01270 or BAnh1_03570

27. Dodecanoyl-[acyl-carrier protein]: malonyl-CoA C-acyltransferase(decarboxylating, oxoacyl- and enoyl-reducing and thioester-hydrolysing), EC 1.3.1.10, 2.3.1.85
   H(+) + trans-Dodec-2-enoyl-[acp] + NADPH ⇌ NADP(+) + a dodecanoyl-[acp]  (intracellular)
   Genes: BAnh1_01270 or BAnh1_03570

28. Decanoyl-[acyl-carrier protein]:malonyl-CoA C-acyltransferase(decarboxylating, oxoacyl- and enoyl-reducing and thioester-hydrolysing), EC 1.3.1.10, 2.3.1.85
   H(+) + trans-Dec-2-enoyl-[acp] + NADPH ⇌ decanoyl-[acyl-carrier protein] + NADP(+)  (intracellular)
   Genes: BAnh1_01270 or BAnh1_03570

29. Decanoyl-[acyl-carrier protein]:malonyl-[acyl-carrier-protein] C-acyltransferase (decarboxylating), EC 2.3.1.179, 2.3.1.180, 2.3.1.41, 2.3.1.85, 2.3.1.86
   CO(2) + 3-Oxododecanoyl-[acp] + holo-[acyl-carrier protein] ⇌ decanoyl-[acyl-carrier protein] + carboxyacetyl-[acyl-carrier protein]  (intracellular)
   Genes: BAnh1_04630 or BAnh1_05750 or BAnh1_05760 or BAnh1_01280

30. Decanoyl-[acyl-carrier protein]:malonyl-CoA C-acyltransferase(decarboxylating, oxoacyl- and enoyl-reducing), EC 1.3.1.9, 2.3.1.86
   H(+) + NADH(2-) + trans-Dec-2-enoyl-[acp] ⇌ decanoyl-[acyl-carrier protein] + NAD(+)  (intracellular)
   Genes: BAnh1_01270 or BAnh1_03570

31. Tetradecanoyl-[acyl-carrier protein]:malonyl-CoA C-acyltransferase(decarboxylating, oxoacyl- and enoyl-reducing), EC 1.3.1.9, 2.3.1.86
   H(+) + NADH(2-) + trans-Tetradec-2-enoyl-[acp] ⇌ myristoyl-[acyl-carrier protein] + NAD(+)  (intracellular)
   Genes: BAnh1_01270 or BAnh1_03570

32. Octanoyl-[acyl-carrier protein]:malonyl-CoA C-acyltransferase(decarboxylating, oxoacyl- and enoyl-reducing), EC 1.3.1.9, 2.3.1.86
   H(+) + NADH(2-) + trans-Oct-2-enoyl-[acp] ⇌ NAD(+) + octanoyl-[acyl-carrier protein]  (intracellular)
   Genes: BAnh1_01270 or BAnh1_03570

33. Hexanoyl-[acyl-carrier protein]:malonyl-CoA C-acyltransferase(decarboxylating, oxoacyl- and enoyl-reducing), EC 1.3.1.9, 2.3.1.86
   H(+) + NADH(2-) + trans-Hex-2-enoyl-[acp] ⇌ Hexanoyl-[acp] + NAD(+)  (intracellular)
   Genes: BAnh1_01270 or BAnh1_03570

34. hexanoyl-[acyl-carrier protein]:malonyl-[acyl-carrier-protein] C-acyltransferase (decarboxylating), EC 2.3.1.179, 2.3.1.180, 2.3.1.41, 2.3.1.85, 2.3.1.86
   CO(2) + 3-Oxooctanoyl-[acp] + holo-[acyl-carrier protein] ⇌ carboxyacetyl-[acyl-carrier protein] + Hexanoyl-[acp]  (intracellular)
   Genes: BAnh1_04630 or BAnh1_05750 or BAnh1_05760 or BAnh1_01280

35. Hexanoyl-[acyl-carrier protein]:oxoacyl- and enoyl-reducing and thioester-hydrolysing), EC 1.3.1.10, 2.3.1.85
   H(+) + trans-Hex-2-enoyl-[acp] + NADPH ⇌ Hexanoyl-[acp] + NADP(+)  (intracellular)
   Genes: BAnh1_01270 or BAnh1_03570

36. Octanoyl-[acyl-carrier protein]:malonyl-CoA C-acyltransferase(decarboxylating, oxoacyl- and enoyl-reducing and thioester-hydrolysing), EC 1.3.1.10, 2.3.1.85
   H(+) + trans-Oct-2-enoyl-[acp] + NADPH ⇌ NADP(+) + octanoyl-[acyl-carrier protein]  (intracellular)
   Genes: BAnh1_01270 or BAnh1_03570

37. Butyryl-[acyl-carrier protein]:malonyl-CoA C-acyltransferase(decarboxylating, oxoacyl- and enoyl-reducing and thioester-hydrolysing), EC 1.3.1.10
   H(+) + But-2-enoyl-[acyl-carrier protein] + NADPH ⇌ Butyryl-[acp] + NADP(+)  (intracellular)
   Genes: BAnh1_01270 or BAnh1_03570

38. butyryl-[acyl-carrier protein]:malonyl-[acyl-carrier-protein] C-acyltransferase (decarboxylating), EC 2.3.1.179, 2.3.1.180, 2.3.1.41, 2.3.1.85, 2.3.1.86
   CO(2) + 3-Oxohexanoyl-[acp] + holo-[acyl-carrier protein] ⇌ carboxyacetyl-[acyl-carrier protein] + Butyryl-[acp]  (intracellular)
   Genes: BAnh1_04630 or BAnh1_05750 or BAnh1_05760 or BAnh1_01280

39. Butyryl-[acyl-carrier protein]:malonyl-CoA C-acyltransferase(decarboxylating, oxoacyl- and enoyl-reducing), EC 1.3.1.9, 2.3.1.86
   H(+) + NADH(2-) + But-2-enoyl-[acyl-carrier protein] ⇌ Butyryl-[acp] + NAD(+)  (intracellular)
   Genes: BAnh1_01270 or BAnh1_03570

40. Octanoyl-[acyl-carrier protein]:malonyl-[acyl-carrier-protein] C-acyltransferase (decarboxylating), EC 2.3.1.179, 2.3.1.180, 2.3.1.41, 2.3.1.85, 2.3.1.86
   CO(2) + 3-Oxodecanoyl-[acp] + holo-[acyl-carrier protein] ⇌ carboxyacetyl-[acyl-carrier protein] + octanoyl-[acyl-carrier protein]  (intracellular)
   Genes: BAnh1_04630 or BAnh1_05750 or BAnh1_05760 or BAnh1_01280

41. Malonyl-CoA:[acyl-carrier-protein] S-malonyltransferase, EC 2.3.1.0, 2.3.1.39, 2.3.1.85, 2.3.1.86
   CoA + carboxyacetyl-[acyl-carrier protein] ⇌ malonyl-CoA(5-) + holo-[acyl-carrier protein]  (intracellular)
   Genes: BAnh1_04600

42. Acetyl-CoA:carbon-dioxide ligase (ADP-forming), EC 6.4.1.2
   H(+) + malonyl-CoA(5-) + ADP + phosphate ⇌ acetyl-CoA(4-) + ATP + bicarbonate  (intracellular)
   Genes: BAnh1_00310 or BAnh1_06060 or BAnh1_06070 or BAnh1_12600

Subsystem: Fatty acid biosynthesis